One subsystem of Lactobacillus rhamnosus strain Lr140 (Tjmoutinho/Lactobacillus), a genome-scale metabolic model of Lacticaseibacillus rhamnosus: 3 reactions and 3 genes.
The model file names no subsystems; reactions are grouped by the subsystem or pathway that their identifiers have in BiGG, VMH, KEGG or MetaCyc, so a group may be only a fragment of its pathway.

- NAD + 4-Hydroxy-5-phenyltetrahydro-1,3-oxazin-2-one <=> NADH + H+ + 5-Phenyl-1,3-oxazinane-2,4-dione in the cytosol. 4-hydroxy-5-phenyltetrahydro-1,3-oxazin-2-one:NAD+ oxidoreductase (EC 1.1.1.1), encoded by 47715__SBML_DOT\SBML_DOT__peg_._250 or 47715__SBML_DOT\SBML_DOT__peg_._2570 or 47715__SBML_DOT\SBML_DOT__peg_._3618.
- NADH + H+ + Aldophosphamide <=> NAD + Alcophosphamide in the cytosol. alcophosphamide:NAD+ oxidoreductase (EC 1.1.1.1), encoded by 47715__SBML_DOT\SBML_DOT__peg_._250 or 47715__SBML_DOT\SBML_DOT__peg_._2570 or 47715__SBML_DOT\SBML_DOT__peg_._3618.
- NAD + 2-Phenyl-1,3-propanediol monocarbamate <=> NADH + H+ + 3-Carbamoyl-2-phenylpropionaldehyde in the cytosol. 2-phenyl-1,3-propanediol monocarbamate:NAD+ oxidoreductase (EC 1.1.1.1), encoded by 47715__SBML_DOT\SBML_DOT__peg_._250 or 47715__SBML_DOT\SBML_DOT__peg_._2570 or 47715__SBML_DOT\SBML_DOT__peg_._3618.

Genes: 47715__SBML_DOT\SBML_DOT__peg_._250, 47715__SBML_DOT\SBML_DOT__peg_._2570, 47715__SBML_DOT\SBML_DOT__peg_._3618

Subsystem: Drug metabolism - cytochrome P450